400946.13 (emmamglass/ProbioticsAndWomensHealth): Glutathione metabolism
Organism: Wohlfahrtiimonas chitiniclastica
9 reactions and 10 genes.
The model file names no subsystems; reactions are grouped by the subsystem or pathway that their identifiers have in BiGG, VMH, KEGG or MetaCyc, so a group may be only a fragment of its pathway.
Identifiers like hhc:M911_00845 are KEGG genes, often of other species, which seem to stand in for this genome's matching genes.

reaction | equation | compartment | EC | gene rule | PMID
Glutathione Reductase (Nadph) | Oxidized glutathione + NADPH + H+ <-> NADP + 2 GSH | cytosol | 1.6.4.2, 1.8.1.7 | hhc:M911_00845 | -
gamma-L-Glutamyl-L-cysteinyl-glycine:spermidine ligase (ADP-forming) | ATP + GSH + Spermidine -> Glutathionylspermidine + ADP + Phosphate + H+ | cytosol | 6.3.1.8, 6.3.1.9 | azq:G3580_01035 | -
gamma-L-Glutamyl-L-cysteinyl-glycine:spermidine amidase | H2O + Glutathionylspermidine <-> GSH + Spermidine | cytosol | 3.5.1.-, 3.5.1.78 | azq:G3580_01035 | -
Cytosol Aminopeptidase | R-S-Cysteinylglycine + H2O <-> R-S-Alanine + Glycine | cytosol | 3.4.11.1, 3.4.11.2, 3.4.11.23 | abs:AZOBR_40252 or chro:CXB49_08265 or saga:M5M_05660 or idi:CWC33_11955 | -
L-cysteinylglycine dipeptidase | Cys-Gly + H2O <-> Glycine + L-Cysteine | cytosol | 3.4.11.1, 3.4.11.2, 3.4.11.23 | abs:AZOBR_40252 or chro:CXB49_08265 or saga:M5M_05660 or idi:CWC33_11955 | -
Glutathione Synthase | gamma-Glutamylcysteine + ATP + Glycine -> ADP + Phosphate + GSH + H+ | cytosol | 6.3.2.3 | mec:Q7C_2190 | -
Gamma-Glutamylcysteine Synthetase | ATP + L-Glutamate + L-Cysteine -> ADP + Phosphate + H+ + gamma-Glutamylcysteine | cytosol | 6.3.2.2 | ncu:F0U83_16230 | -
Isocitrate Dehydrogenase (Nadp+) | NADP + Isocitrate -> NADPH + CO2 + 2-Oxoglutarate | cytosol | 1.1.1.42 | sphe:GFH32_10395 | -
S-adenosylmethioninamine:cadaverine 3-aminopropyltransferase | Cadaverine + S-Adenosylmethioninamine <-> Aminopropylcadaverine + H+ + 5-Methylthioadenosine | cytosol | 2.5.1.16 | vit:ADP71_00200 | -